One subsystem of AGORA2 Salmonella enterica subsp enterica serovar Enteritidis str SE15 1, a genome-scale metabolic model of Salmonella enterica subsp enterica serovar Enteritidis str SE15 1, version 2.01: 11 reactions and 2 genes.

1. 5-aminosalicylic acid acetylation
   5-Aminosalicylic Acid (Mesalamine) + Acetyl-CoA -> N-Acetyl-5-Aminosalicylic Acid + Coenzyme A  (cytosol)
   Genes: 925126.3.20_48.peg

2. Chloramphenicol Microbiota nitroreduction, periplasmatic
   Chloramphenicol [periplasm] + proton [cytosol] + Nicotinamide adenine dinucleotide phosphate - reduced [cytosol] <-> Water [cytosol] + Nicotinamide adenine dinucleotide phosphate [cytosol] + Nitrosochloramphenicol [periplasm]

3. Cytochrome Cbb3 oxidase (Ubiquinol), periplasmatic
   4 proton [cytosol] + 0.5 O2 [cytosol] + Ubiquinol-8 [cytosol] -> Water [cytosol] + 4 proton [periplasm] + Ubiquinone-8 [cytosol]

4. Clonazepam Microbiota nitroreduction, periplasmatic
   Clonazepam [periplasm] + 3 proton [cytosol] + 3 Nicotinamide adenine dinucleotide phosphate - reduced [cytosol] <-> 7-Aminoclonazepam [periplasm] + 2 Water [cytosol] + 3 Nicotinamide adenine dinucleotide phosphate [cytosol]

5. Cytosine Deaminase (5-Fluorocytosine)
   5-Fluorocytosine + Water + proton -> 5-Fluorouracil + Ammonium  (cytosol)
   Genes: 925126.3.562.peg

6. H+/K+ Gastric/Non-Gastric P-ATPase And ABC ATPase, periplasmatic, EC 3.6.3.10, 3.6.3.12
   ATP [cytosol] + Water [cytosol] + potassium [periplasm] -> ADP [cytosol] + proton [periplasm] + potassium [cytosol] + hydrogenphosphate [cytosol]

7. 5-aminosalicylic acid acetylation
   Acetyl-CoA + Isoniazid <-> N-Acetylisoniazid + Coenzyme A  (cytosol)
   Genes: 925126.3.20_48.peg

8. Nitrazepam Microbiota nitroreduction, periplasmatic
   3 proton [periplasm] + 3 Nicotinamide adenine dinucleotide phosphate - reduced [cytosol] + Nitrazepam, Benzalin, Neozepam [periplasm] <-> 7-Amino Nitrozepam [periplasm] + 2 Water [periplasm] + 3 Nicotinamide adenine dinucleotide phosphate [cytosol]

9. Selenate reductase (2-demethylmenaquinone), periplasmatic
   2-Demethylmenaquinol 8 [cytosol] + selenate [periplasm] -> 2-Demethylmenaquinone 8 [cytosol] + Water [periplasm] + selenite [periplasm]

10. Selenate reductase (Menaquinol), periplasmatic
   Menaquinol 8 [cytosol] + selenate [periplasm] -> Water [periplasm] + Menaquinone 8 [cytosol] + selenite [periplasm]

11. NAD(P) transhydrogenase, periplasmatic, EC 1.6.1.1
   2 proton [periplasm] + Nicotinamide adenine dinucleotide - reduced [cytosol] + Nicotinamide adenine dinucleotide phosphate [cytosol] -> 2 proton [cytosol] + Nicotinamide adenine dinucleotide [cytosol] + Nicotinamide adenine dinucleotide phosphate - reduced [cytosol]

Subsystem: Drug metabolism